Reactions with no subsystem in Escherichia coli KTE76
Subsystem of AGORA2 Escherichia coli KTE76, a genome-scale metabolic model of Escherichia coli KTE76, version 2.01. It holds 39 reactions and 18 genes.

1. ATP synthase (four protons for one ATP), periplasmatic
   ADP [cytosol] + 4 H+ [periplasm] + phosphate [cytosol] → ATP [cytosol] + H2O [cytosol] + 3 H+ [cytosol]

2. cytochrome oxidase bd (ubiquinol-8: 2 protons), periplasmatic
   2 H+ [cytosol] + 0.5 O2 [cytosol] + Ubiquinol-8 [cytosol] → H2O [cytosol] + 2 H+ [periplasm] + Ubiquinone-8 [cytosol]

3. formate dehydrogenase (quinone-8: 2 protons), periplasmatic
   Formate [cytosol] + 3 H+ [cytosol] + Ubiquinone-8 [cytosol] → CO2 [cytosol] + 2 H+ [periplasm] + Ubiquinol-8 [cytosol]

4. FMNH2-dependent monooxygenase, EC 1.14.14.5
   Reduced FMN + Isethionic acid + O2 → FMN + glycolaldehyde + H2O + H+ + Sulfite  (cytosol)
   Genes: A1UO_RS19935 or WP_000055996.1

5. FMNH2-dependent monooxygenase (methanesulfonate), EC 1.14.14.34, 1.14.14.5, 1.14.14.
   Reduced FMN + methanesulfonate + O2 → formaldehyde + FMN + H2O + H+ + Sulfite  (cytosol)
   Genes: WP_000055996.1 or A1UO_RS19935

6. FMNH2-dependent monooxygenase (ethanesulfonate)
   ethanesulfonate + Reduced FMN + O2 → Acetaldehyde + FMN + H2O + H+ + Sulfite  (cytosol)
   Genes: A1UO_RS19935 or WP_000055996.1

7. FMNH2-dependent monooxygenase (butanesulfonate), EC 1.14.14.5
   butanesulfonate + Reduced FMN + O2 → Butanal + FMN + H2O + H+ + Sulfite  (cytosol)
   Genes: WP_000055996.1 or A1UO_RS19935

8. FMN-dependent monooxygenase (hexanesulfonate)
   Reduced FMN + hexanesulfonate + O2 → FMN + H2O + H+ + hexanal + Sulfite  (cytosol)
   Genes: A1UO_RS19935 or WP_000055996.1

9. FMNH2-dependent monooxygenase (sulfoacetate)
   Reduced FMN + O2 + sulfoacetate → FMN + glyoxylate + H2O + H+ + Sulfite  (cytosol)
   Genes: WP_000055996.1 or A1UO_RS19935

10. Fe2 NAD oxidoreductase
   2 Fe2+ + H+ + NAD+ ⇌ 2 Fe3+ + NADH  (cytosol)
   Genes: A1UO_RS20565

11. bio1
   0.0030965 10-Formyltetrahydrofolate + 0.0030965 2-Demethylmenaquinone 8 + 0.0030965 5-Methyltetrahydrofolate + 0.0030965 acyl carrier protein + 0.025011 Peptidoglycan polymer (n subunits) + 0.0030965 Adenosylcobalamin + 0.42793 L-alanine + 0.0030965 S-Adenosyl-L-methionine + 0.2467 L-arginine + 0.20083 L-asparagine + 0.20083 L-aspartate + 40.1102 ATP + 0.0030965 calcium(2+) + 0.0030965 Chloride + 0.010648 cardiolipin (tetraoctadecanoyl, n-C18:0) + 0.010648 cardiolipin (14-methyl-hexadecanoyl, anteiso-C17) + 0.010648 cardiolipin (15-methyl-hexadecanoyl, iso-C17) + 0.0030965 CoA + 0.0030965 Co2+ + 0.025011 core oligosaccharide lipid A + 0.084104 CTP + 0.0030965 Cu2+ + 0.076147 L-cysteine + 0.015668 dATP + 0.016373 dCTP + 0.016373 dGTP + DNA replication + 0.02504 dTDP-L-rhamnose + 0.015668 dTTP + 0.0030965 FAD + 0.0030965 Fe2+ + 0.0030965 Fe3+ + 0.21909 L-glutamine + 0.21909 L-glutamate + 0.50987 Glycine + 0.0030965 Reduced glutathione + 0.13541 GTP + 35.5403 H2O + 0.079264 L-histidine + 0.2418 L-isoleucine + 0.0030965 potassium + 0.02504 KDO(2)-lipid IV(A) with laurate + 0.37539 L-leucine + 0.28544 L-lysine + 0.1278 L-methionine + 0.0030965 magnesium + 0.0030965 Mn2+ + 0.0030965 Menaquinone 8 + 0.0030965 NAD+ + 0.0030965 NADP+ + 0.010648 phosphatidylethanolamine (dioctadecanoyl, n-C18:0) + 0.010648 Phosphatidylethanolamine (14-methyl-hexadecanoyl, anteiso-C17) + 0.010648 Phosphatidylethanolamine (15-methyl-hexadecanoyl, iso-C17) + 0.010648 Phosphatidylglycerol (dioctadecanoyl, n-C18:0) + 0.010648 Phosphatidylglycerol (14-methyl-hexadecanoyl, anteiso-C17) + 0.010648 Phosphatidylglycerol (15-methyl-hexadecanoyl, iso-C17) + 0.15452 L-phenylalanine + 0.0030965 Protoheme + 0.18435 L-proline + Protein biosynthesis + 0.0030965 Putrescine + 0.0030965 Pyridoxal 5-phosphate + 0.0030965 Ubiquinone-8 + 0.0030965 Riboflavin + RNA transcription + 0.17946 L-serine + 0.0030965 Siroheme + 0.0030965 sulfate + 0.0030965 Spermidine + 0.0030965 5,6,7,8-Tetrahydrofolate + 0.0030965 Thiamine diphosphate + 0.21107 L-threonine + 0.047202 L-tryptophan + 0.12068 L-tyrosine + 0.025011 Undecaprenyl diphosphate + 0.090832 UTP + 0.35223 L-valine + 0.0030965 Zinc → 0.025011 Peptidoglycan polymer (n-1 subunits) + 40 ADP + 0.0030965 apoprotein + Produced biomass + 0.0030965 Cobinamide + 0.0030965 5,6-Dimethylbenzimidazole + 40 H+ + 39.9969 phosphate + 0.4846 Diphosphate  (cytosol)

12. flavin reductase (NAD), EC 1.5.1.36, 1.5.1.41
   H+ + NADH + Riboflavin → NAD+ + Reduced riboflavin  (cytosol)
   Genes: A1UO_RS22090

13. frdo, EC 1.18.1.2
   Reduced ferredoxin + NADP+ → Oxidized ferredoxin + H+ + NADPH  (cytosol)
   Genes: WP_001286993.1 or A1UO_RS04200 or WP_000796322.1

14. hydrogen:ferredoxin oxidoreductase, EC 1.12.7.2
   Reduced ferredoxin → Oxidized ferredoxin + Hydrogen  (cytosol)

15. hydrogenase (ubiquinone-8: 2 protons), periplasmatic
   Hydrogen [cytosol] + 2 H+ [cytosol] + Ubiquinone-8 [cytosol] → 2 H+ [periplasm] + Ubiquinol-8 [cytosol]

16. Hydrogenase (menaquinone8: 2 protons), periplasmatic
   Hydrogen [cytosol] + 2 H+ [cytosol] + Menaquinone 8 [cytosol] → 2 H+ [periplasm] + Menaquinol 8 [cytosol]

17. Cytochrome oxidase, proton pump (Menaquinol), periplasmatic
   4 H+ [cytosol] + Menaquinol 8 [cytosol] + 0.5 O2 [cytosol] → H2O [cytosol] + 4 H+ [periplasm] + Menaquinone 8 [cytosol]

18. NADH dehydrogenase (menaquinone-8 & 0 protons), EC 1.6.5.3
   H+ + Menaquinone 8 + NADH → Menaquinol 8 + NAD+  (cytosol)
   Genes: WP_000211045.1 or A1UO_RS19125

19. cytochrome oxidase bd (menaquinol-8: 2 protons), periplasmatic
   2 H+ [cytosol] + Menaquinol 8 [cytosol] + 0.5 O2 [cytosol] → H2O [cytosol] + 2 H+ [periplasm] + Menaquinone 8 [cytosol]

20. Dimethyl sulfoxide reductase (Menaquinol 8), EC 1.8.5.3
   Dimethyl sulfoxide + Menaquinol 8 → Dimethyl sulfide + H2O + Menaquinone 8  (cytosol)
   Genes: A1UO_RS20125 and A1UO_RS20120 and A1UO_RS20115

21. Dimethyl sulfoxide reductase (Menaquinol), periplasmatic
   Dimethyl sulfoxide [periplasm] + Menaquinol 8 [cytosol] → Dimethyl sulfide [periplasm] + H2O [periplasm] + Menaquinone 8 [cytosol]

22. Ammonia-forming cytochrome c nitrite reductase, periplasmic (Menaquinol), periplasmatic
   2 H+ [periplasm] + 3 Menaquinol 8 [cytosol] + Nitrite [periplasm] → 2 H2O [periplasm] + 3 Menaquinone 8 [cytosol] + Ammonium [periplasm]

23. Nitrate reductase (Menaquinol-8), periplasmatic
   2 H+ [cytosol] + Menaquinol 8 [cytosol] + Nitrate [cytosol] → H2O [cytosol] + 2 H+ [periplasm] + Menaquinone 8 [cytosol] + Nitrite [cytosol]

24. Cytochrome c nitrite reductase, EC 1.7.2.2
   6 Ferricytochrome c + 2 H2O + Ammonium ⇌ 6 Ferrocytochrome C + 8 H+ + Nitrite  (cytosol)
   Genes: A1UO_RS03370

25. Respiratory nitrate reductase, periplasmic (Menaquinol), periplasmatic
   Menaquinol 8 [cytosol] + Nitrate [periplasm] → H2O [periplasm] + Menaquinone 8 [cytosol] + Nitrite [periplasm]

26. Ammonia-forming cytochrome c nitrite reductase, periplasmic (Ubiquinol), periplasmatic
   2 H+ [periplasm] + Nitrite [periplasm] + 3 Ubiquinol-8 [cytosol] → 2 H2O [periplasm] + Ammonium [periplasm] + 3 Ubiquinone-8 [cytosol]

27. Trimethylamine N-oxide reductase (menaquinol 8), EC 1.6.6.9
   H+ + Menaquinol 8 + Trimethylamine N-oxide → H2O + Menaquinone 8 + trimethylamine  (cytosol)
   Genes: A1UO_RS20125 and A1UO_RS20115 and A1UO_RS20120

28. Trimethylamine N-oxide reductase menaquinol 8 (extracellular) irreversible, periplasmatic
   H+ [periplasm] + Menaquinol 8 [cytosol] + Trimethylamine N-oxide [periplasm] → H2O [periplasm] + Menaquinone 8 [cytosol] + trimethylamine [periplasm]

29. Trimethylamine N-oxide reductase demethylmenaquinol 8 (extracellular), periplasmatic
   2-Demethylmenaquinol 8 [cytosol] + H+ [periplasm] + Trimethylamine N-oxide [periplasm] ⇌ 2-Demethylmenaquinone 8 [cytosol] + H2O [periplasm] + trimethylamine [periplasm]

30. Hydrogenase (Demethylmenaquinone-8: 2 protons), EC 1.12.99.6
   2-Demethylmenaquinone 8 + Hydrogen → 2-Demethylmenaquinol 8  (cytosol)
   Genes: (A1UO_RS09000 or A1UO_RS19750) and (A1UO_RS09015 or A1UO_RS19745)

31. Dimethyl sulfoxide reductase (Demethylmenaquinol 8), EC 1.8.5.3
   2-Demethylmenaquinol 8 + Dimethyl sulfoxide → 2-Demethylmenaquinone 8 + Dimethyl sulfide + H2O  (cytosol)
   Genes: A1UO_RS20115 and A1UO_RS20120 and A1UO_RS20125

32. NADH dehydrogenase (demethylmenaquinone-8 & 0 protons), EC 1.6.5.3
   2-Demethylmenaquinone 8 + H+ + NADH → 2-Demethylmenaquinol 8 + NAD+  (cytosol)
   Genes: WP_000211045.1 or A1UO_RS19125

33. Dimethyl sulfoxide reductase (2-demethylmenaquinone), periplasmatic
   2-Demethylmenaquinol 8 [cytosol] + Dimethyl sulfoxide [periplasm] → 2-Demethylmenaquinone 8 [cytosol] + Dimethyl sulfide [periplasm] + H2O [periplasm]

34. Trimethylamine N-oxide reductase (demethylmenaquinol 8), EC 1.6.6.9
   2-Demethylmenaquinol 8 + H+ + Trimethylamine N-oxide → 2-Demethylmenaquinone 8 + H2O + trimethylamine  (cytosol)
   Genes: A1UO_RS20120 and A1UO_RS20115 and A1UO_RS20125

35. NADH dehydrogenase (ubiquinone-8 ), EC 1.6.5.3
   H+ + NADH + Ubiquinone-8 → NAD+ + Ubiquinol-8  (cytosol)
   Genes: A1UO_RS19125 or WP_000211045.1

36. NADH dehydrogenase (ubiquinone-8 & 3.5 protons), periplasmatic
   4.5 H+ [cytosol] + NADH [cytosol] + Ubiquinone-8 [cytosol] → 3.5 H+ [periplasm] + NAD+ [cytosol] + Ubiquinol-8 [cytosol]

37. Nitrate reductase (Ubiquinol-8), periplasmatic
   2 H+ [cytosol] + Nitrate [cytosol] + Ubiquinol-8 [cytosol] → H2O [cytosol] + 2 H+ [periplasm] + Nitrite [cytosol] + Ubiquinone-8 [cytosol]

38. Respiratory nitrate reductase, periplasmic (Ubiquinol), periplasmatic
   Nitrate [periplasm] + Ubiquinol-8 [cytosol] → H2O [periplasm] + Nitrite [periplasm] + Ubiquinone-8 [cytosol]

39. sn-glycerol 3-phosphate:quinone oxidoreductase
   Glycerol 3-phosphate + Chinone ⇌ Dihydroxyacetone phosphate + Hydroquinone  (cytosol)
   Genes: WP_001551774.1